Reactions with no subsystem in Deinococcus soli (ex Cha et al. 2016) (part 2 of 2)
Subsystem of KBase model GCF_001007995.1, a genome-scale metabolic model of Deinococcus soli (ex Cha et al. 2016). It holds 200 reactions and 174 genes.

96. 12-methyl-3-hydroxy-tetra-decanoyl-ACP hydro-lyase (rxn05377_c0), EC 4.2.1.0
   12-methyl-3-hydroxy-tetra-decanoyl-ACP -> H2O + 12-methyl-trans-tetra-dec-2-enoyl-ACP  (cytosol)

97. 12-methyl-trans-tetra-dec-2-enoyl-ACP:NAD+ oxidoreductase (A-specific) (rxn05437_c0), EC 1.3.1.0
   NADH + H+ + 12-methyl-trans-tetra-dec-2-enoyl-ACP -> NAD + 12-methyl-tetra-decanoyl-ACP  (cytosol)
   Genes: SY84_RS10030

98. 12-methyl-tetra-decanoyl-ACP:malonyl-[acyl-carrier-protein] C-acyltransferase (decarboxylating) (rxn05379_c0), EC 2.3.1.0
   Malonyl-acyl-carrierprotein- + 12-methyl-tetra-decanoyl-ACP -> CO2 + ACP + 14-methyl-3-oxo-hexa-decanoyl-ACP  (cytosol)
   Genes: SY84_RS05300 and SY84_RS05325

99. 14-methyl-3-oxo-hexa-decanoyl-ACP:NADP+ oxidoreductase (rxn05380_c0), EC 1.1.1.0
   NADPH + H+ + 14-methyl-3-oxo-hexa-decanoyl-ACP <-> NADP + 14-methyl-3-hydroxy-hexa-decanoyl-ACP  (cytosol)
   Genes: SY84_RS12140 and SY84_RS04925 and SY84_RS10490 and SY84_RS07415 and SY84_RS09435 and SY84_RS12905 and SY84_RS05315 and SY84_RS11960 and SY84_RS04550

100. 14-methyl-3-hydroxy-hexa-decanoyl-ACP hydro-lyase (rxn05381_c0), EC 4.2.1.0
   14-methyl-3-hydroxy-hexa-decanoyl-ACP -> H2O + 14-methyl-trans-hexa-dec-2-enoyl-ACP  (cytosol)

101. 14-methyl-trans-hexa-dec-2-enoyl-ACP:NAD+ oxidoreductase (A-specific) (rxn05438_c0), EC 1.3.1.0
   NADH + H+ + 14-methyl-trans-hexa-dec-2-enoyl-ACP -> NAD + 14-methyl-hexa-decanoyl-ACP  (cytosol)
   Genes: SY84_RS10030

102. anteisoheptadecanoyl-lipoteichoic acid synthesis (n=24), linked, N-acetylglucosamine substituted (rxn10311_c0), EC 2.7.8.-
   24 UDP-N-acetylglucosamine + Anteisoheptadecanoyllipoteichoic acid (n=24), linked, unsubstituted <-> 24 UDP + Anteisoheptadecanoyllipoteichoic acid (n=24), linked, N-acetyl-D-glucosamine  (cytosol)
   Genes: SY84_RS00460

103. citrate hydroxymutase (rxn00973_c0), EC 4.2.1.3
   Citrate <-> Isocitrate  (cytosol)
   Genes: SY84_RS13960

104. DNA replication (rxn13783_c0)
   -> DNA replication  (cytosol)
   Genes: SY84_RS14085 and SY84_RS14355 and SY84_RS09025 and SY84_RS13995 and SY84_RS01160 and SY84_RS09085 and SY84_RS07610 and SY84_RS12925 and SY84_RS01400 and SY84_RS08820 and SY84_RS13030 and SY84_RS12775 and SY84_RS09030 and SY84_RS07655 and SY84_RS04165 and SY84_RS11235

105. rxn12008 (rxn12008_c0), EC 2.5.1.-
   Isopentenyldiphosphate + all-trans-Heptaprenyl diphosphate -> PPi + H+ + Farnesylfarnesylgeraniol  (cytosol)
   Genes: SY84_RS10840

106. aminopeptidase (rxn12637_c0), EC 3.4.13.18
   H2O + gly-asp-L <-> Glycine + L-Aspartate  (cytosol)
   Genes: (SY84_RS10120 and SY84_RS15240) or SY84_RS05025 or (SY84_RS09450 and SY84_RS01025 and SY84_RS06965)

107. Gly-Phe aminopeptidase (rxn12846_c0), EC 3.4.11.2
   H2O + Gly-Phe <-> Glycine + L-Phenylalanine  (cytosol)
   Genes: (SY84_RS10120 and SY84_RS15240) or SY84_RS05025 or (SY84_RS09450 and SY84_RS01025 and SY84_RS06965)

108. aminopeptidase (rxn12641_c0), EC 3.4.13.18
   H2O + L-alanylglycine <-> Glycine + L-Alanine  (cytosol)
   Genes: (SY84_RS10120 and SY84_RS15240) or SY84_RS05025 or (SY84_RS09450 and SY84_RS01025 and SY84_RS06965)

109. Gly-Try aminopeptidase (rxn12847_c0), EC 3.4.11.2
   H2O + Gly-Tyr <-> Glycine + L-Tyrosine  (cytosol)
   Genes: (SY84_RS10120 and SY84_RS15240) or SY84_RS05025 or (SY84_RS09450 and SY84_RS01025 and SY84_RS06965)

110. aminopeptidase (rxn12646_c0), EC 3.4.13.18
   H2O + Gly-Gln <-> Glycine + L-Glutamine  (cytosol)
   Genes: (SY84_RS10120 and SY84_RS15240) or SY84_RS05025 or (SY84_RS09450 and SY84_RS01025 and SY84_RS06965)

111. Gly-Cys aminopeptidase (rxn12844_c0), EC 3.4.11.2
   H2O + Gly-Cys <-> Glycine + L-Cysteine  (cytosol)
   Genes: (SY84_RS10120 and SY84_RS15240) or SY84_RS05025 or (SY84_RS09450 and SY84_RS01025 and SY84_RS06965)

112. methionyl aminopeptidase (rxn12634_c0)
   H2O + gly-glu-L <-> L-Glutamate + Glycine  (cytosol)
   Genes: (SY84_RS10120 and SY84_RS15240) or SY84_RS05025 or (SY84_RS09450 and SY84_RS01025 and SY84_RS06965)

113. 10-Formyltetrahydrofolate:L-glutamate ligase (ADP-forming) (rxn01210_c0), EC 6.3.2.12, 6.3.2.17
   ATP + L-Glutamate + 10-Formyltetrahydrofolate -> ADP + Phosphate + H+ + 10-Formyl-THF-L-glutamate  (cytosol)
   Genes: SY84_RS08040 and SY84_RS06865

114. methionyl aminopeptidase (rxn12640_c0)
   H2O + ala-L-glu-L <-> L-Glutamate + L-Alanine  (cytosol)
   Genes: (SY84_RS10120 and SY84_RS15240) or SY84_RS05025 or (SY84_RS09450 and SY84_RS01025 and SY84_RS06965)

115. 4-Hydroxy-L-glutamate:2-oxoglutarate aminotransferase (rxn02339_c0), EC 2.6.1.23
   2-Oxoglutarate + 4-Hydroxy-L-glutamate <-> L-Glutamate + 4-Hydroxy-2-oxoglutarate  (cytosol)
   Genes: SY84_RS02725 and SY84_RS05160 and SY84_RS12465 and SY84_RS03180 and SY84_RS10195 and SY84_RS09775 and SY84_RS01315

116. gamma-glutamyltranspeptidase family protein (rxn02792_c0), EC 2.3.2.2
   L-Glutamate + H+ + L-3-Cyanoalanine -> H2O + CO2 + gamma-Glutamyl-3-aminopropiononitrile  (cytosol)
   Genes: SY84_RS15470

117. methionyl aminopeptidase (rxn12644_c0)
   H2O + ala-L-Thr-L <-> L-Alanine + L-Threonine  (cytosol)
   Genes: (SY84_RS10120 and SY84_RS15240) or SY84_RS05025 or (SY84_RS09450 and SY84_RS01025 and SY84_RS06965)

118. aminopeptidase (rxn12639_c0), EC 3.4.13.18
   H2O + Ala-Gln <-> L-Alanine + L-Glutamine  (cytosol)
   Genes: (SY84_RS10120 and SY84_RS15240) or SY84_RS05025 or (SY84_RS09450 and SY84_RS01025 and SY84_RS06965)

119. aminopeptidase (rxn12633_c0), EC 3.4.13.18
   H2O + ala-L-asp-L <-> L-Alanine + L-Aspartate  (cytosol)
   Genes: (SY84_RS10120 and SY84_RS15240) or SY84_RS05025 or (SY84_RS09450 and SY84_RS01025 and SY84_RS06965)

120. aminopeptidase (rxn12642_c0), EC 3.4.13.18
   H2O + Ala-His <-> L-Alanine + L-Histidine  (cytosol)
   Genes: (SY84_RS10120 and SY84_RS15240) or SY84_RS05025 or (SY84_RS09450 and SY84_RS01025 and SY84_RS06965)

121. methionyl aminopeptidase (rxn12636_c0)
   H2O + H+ + met-L-ala-L <-> L-Alanine + L-Methionine  (cytosol)
   Genes: (SY84_RS10120 and SY84_RS15240) or SY84_RS05025 or (SY84_RS09450 and SY84_RS01025 and SY84_RS06965)

122. aminopeptidase (rxn12635_c0), EC 3.4.13.18
   H2O + Gly-Met <-> Glycine + L-Methionine  (cytosol)
   Genes: (SY84_RS10120 and SY84_RS15240) or SY84_RS05025 or (SY84_RS09450 and SY84_RS01025 and SY84_RS06965)

123. Gly-Leu aminopeptidase (rxn12845_c0), EC 3.4.11.2
   H2O + Gly-Leu <-> Glycine + L-Leucine  (cytosol)
   Genes: (SY84_RS10120 and SY84_RS15240) or SY84_RS05025 or (SY84_RS09450 and SY84_RS01025 and SY84_RS06965)

124. methionyl aminopeptidase (rxn12645_c0)
   H2O + gly-asn-L <-> Glycine + L-Asparagine  (cytosol)
   Genes: (SY84_RS10120 and SY84_RS15240) or SY84_RS05025 or (SY84_RS09450 and SY84_RS01025 and SY84_RS06965)

125. palmitoyl-lipoteichoic acid synthesis (n=24), linked, N-acetylglucosamine substituted (rxn10307_c0), EC 2.7.8.-
   24 UDP-N-acetylglucosamine + Palmitoyllipoteichoic acid (n=24), linked, unsubstituted <-> 24 UDP + Palmitoyllipoteichoic acid (n=24), linked, N-acetyl-D-glucosamine  (cytosol)
   Genes: SY84_RS00460

126. methionyl aminopeptidase (rxn12638_c0)
   H2O + gly-pro-L -> Glycine + L-Proline  (cytosol)
   Genes: (SY84_RS10120 and SY84_RS15240) or SY84_RS05025 or (SY84_RS09450 and SY84_RS01025 and SY84_RS06965)

127. (S)-2-methylbutanoyl-CoA:oxygen 2,3-oxidoreductase (rxn02268_c0), EC 1.3.99.2
   O2 + 2 2-Methylbutyryl-CoA -> 2 H2O + 2 Tiglyl-CoA  (cytosol)
   Genes: (SY84_RS15005 and SY84_RS05255) or (SY84_RS03490 and SY84_RS01115)

128. FACOAL150(anteiso) (rxn05248_c0), EC 6.2.1.3
   ATP + CoA + fa4 -> PPi + AMP + fa4coa  (cytosol)
   Genes: SY84_RS13365

129. anteisopentadecanoyl-lipoteichoic acid synthesis (n=24), linked, N-acetylglucosamine substituted (rxn10314_c0), EC 2.7.8.-
   24 UDP-N-acetylglucosamine + Anteisopentadecanoyllipoteichoic acid (n=24), linked, unsubstituted <-> 24 UDP + Anteisopentadecanoyllipoteichoic acid (n=24), linked, N-acetyl-D-glucosamine  (cytosol)
   Genes: SY84_RS00460

130. NCAIR synthetase and NCAIR mutase (rxn05229_c0)
   ATP + H2CO3 + AIR -> ADP + Phosphate + H+ + 5'-Phosphoribosyl-4-carboxy-5-aminoimidazole  (cytosol)
   Genes: SY84_RS06545 and SY84_RS06540

131. FMN-dependent monooxygenase (hexanesulfonate) (rxn10067_c0)
   O2 + FMNH2 + hexanesulfonate -> H2O + FMN + H+ + Sulfite + hexanal  (cytosol)
   Genes: SY84_RS14460

132. sulphite reductase (rxn05902_c0), EC 1.8.7.1
   3 H2O + H2S + 3 Oxidizedferredoxin <-> 6 H+ + Sulfite + 3 Reducedferredoxin  (cytosol)
   Genes: SY84_RS02655

133. 14-methyl-trans-pentadec-2-enoyl-ACP:NAD+ oxidoreductase (A-specific) (rxn05450_c0), EC 1.3.1.0
   NADH + H+ + 14-methyl-trans-pentadec-2-enoyl-ACP -> NAD + 14-methyl-pentadecanoyl-ACP  (cytosol)
   Genes: SY84_RS10030

134. 4-amino-5-hydroxymethyl-2-methylpyrimidine synthetase (rxn09997_c0)
   H2O + AIR <-> 0.5 O2 + Phosphate + H+ + Glycolaldehyde + Toxopyrimidine  (cytosol)
   Genes: SY84_RS10070

135. Acetyl-CoA:carbon-dioxide ligase (ADP-forming) (rxn06673_c0), EC 6.4.1.2
   Acetyl-CoA + Carboxybiotin-carboxyl-carrier protein -> Malonyl-CoA + Holo-[carboxylase]  (cytosol)
   Genes: SY84_RS07505 and SY84_RS12045 and SY84_RS07510

136. 10-methyl-trans-undec-2-enoyl-ACP:NAD+ oxidoreductase (A-specific) (rxn05448_c0), EC 1.3.1.0
   NADH + H+ + 10-methyl-trans-undec-2-enoyl-ACP -> NAD + 10-methyl-undecanoyl-ACP  (cytosol)
   Genes: SY84_RS10030

137. 10-methyl-undecanoyl-ACP:malonyl-[acyl-carrier-protein] C-acyltransferase (decarboxylating) (rxn05425_c0), EC 2.3.1.0
   Malonyl-acyl-carrierprotein- + 10-methyl-undecanoyl-ACP -> CO2 + ACP + 12-methyl-3-oxo-tridecanoyl-ACP  (cytosol)
   Genes: SY84_RS05300 and SY84_RS05325

138. 12-methyl-3-oxo-tridecanoyl-ACP:NADP+ oxidoreductase (rxn05426_c0), EC 1.1.1.0
   NADPH + H+ + 12-methyl-3-oxo-tridecanoyl-ACP <-> NADP + 12-methyl-3-hydroxy-tridecanoyl-ACP  (cytosol)
   Genes: SY84_RS12140 and SY84_RS04925 and SY84_RS10490 and SY84_RS07415 and SY84_RS09435 and SY84_RS12905 and SY84_RS05315 and SY84_RS11960 and SY84_RS04550

139. 6-methyl-trans-hept-2-enoyl-ACP:NAD+ oxidoreductase (A-specific) (rxn05446_c0), EC 1.3.1.0
   NADH + H+ + 6-methyl-trans-hept-2-enoyl-ACP -> NAD + 6-methyl-heptanoyl-ACP  (cytosol)
   Genes: SY84_RS10030

140. 6-methyl-heptanoyl-ACP:malonyl-[acyl-carrier-protein] C-acyltransferase (decarboxylating) (rxn05417_c0), EC 2.3.1.0
   Malonyl-acyl-carrierprotein- + 6-methyl-heptanoyl-ACP -> CO2 + ACP + 8-methyl-3-oxo-nonanoyl-ACP  (cytosol)
   Genes: SY84_RS05300 and SY84_RS05325

141. 8-methyl-3-oxo-nonanoyl-ACP:NADP+ oxidoreductase (rxn05418_c0), EC 1.1.1.0
   NADPH + H+ + 8-methyl-3-oxo-nonanoyl-ACP <-> NADP + 8-methyl-3-hydroxy-nonanoyl-ACP  (cytosol)
   Genes: SY84_RS04925 and SY84_RS12140 and SY84_RS10490 and SY84_RS07415 and SY84_RS09435 and SY84_RS12905 and SY84_RS05315 and SY84_RS11960 and SY84_RS04550

142. guanylate kinase (GMP:dATP) (rxn09562_c0)
   H+ + dATP + GMP <-> GDP + dADP  (cytosol)
   Genes: SY84_RS08140

143. RNA transcription (rxn13784_c0)
   -> RNA transcription  (cytosol)
   Genes: SY84_RS01745 and SY84_RS13910 and SY84_RS02795 and SY84_RS01965 and SY84_RS12285 and SY84_RS12280 and SY84_RS05560

144. Ferrocytochrome-c:oxygen oxidoreductase (rxn00058_c0), EC 1.7.2.1, 1.9.3.1
   O2 + 4 H+ + 4 Cytochrome c2+ <-> 2 H2O + 4 Cytochrome c3+  (cytosol)
   Genes: SY84_RS07700 or SY84_RS07705 or SY84_RS07705

145. N-(omega)-Hydroxyarginine,NADPH:oxygen oxidoreductase (rxn00082_c0), EC 1.14.13.39
   NADPH + O2 + 2 N-(omega)-Hydroxyarginine <-> NADP + 5 H+ + 2 Citrulline + 2 NO  (cytosol)
   Genes: SY84_RS09615

146. aldehyde dehydrogenase (aminoacetaldehyde, NAD) (rxn05735_c0)
   H2O + NAD + Aminoacetaldehyde -> NADH + Glycine + 2 H+  (cytosol)
   Genes: SY84_RS10615

147. aminopeptidase (rxn12643_c0), EC 3.4.13.18
   H2O + Ala-Leu -> L-Alanine + L-Leucine  (cytosol)
   Genes: (SY84_RS10120 and SY84_RS15240) or SY84_RS05025 or (SY84_RS09450 and SY84_RS01025 and SY84_RS06965)

148. FACOAL170(anteiso) (rxn05251_c0), EC 6.2.1.3
   ATP + CoA + fa12 -> PPi + AMP + fa12coa  (cytosol)
   Genes: SY84_RS13365

149. Protein biosynthesis (rxn13782_c0)
   -> Protein biosynthesis  (cytosol)
   Genes: SY84_RS06685 and SY84_RS12440 and SY84_RS11165 and SY84_RS03625 and SY84_RS09320 and SY84_RS12325 and SY84_RS05555 and SY84_RS12355 and SY84_RS05705 and SY84_RS04530 and SY84_RS09075 and SY84_RS06160 and SY84_RS02860 and SY84_RS12335 and SY84_RS07255 and SY84_RS03655 and SY84_RS09045 and SY84_RS05695 and SY84_RS05675 and SY84_RS15050 and SY84_RS09080 and SY84_RS05775 and SY84_RS05650 and SY84_RS06155 and SY84_RS05570 and SY84_RS02805 and SY84_RS05120 and SY84_RS02815 and SY84_RS08850 and SY84_RS05710 and SY84_RS05115 and SY84_RS14440 and SY84_RS05720 and SY84_RS12330 and SY84_RS04160 and SY84_RS04600 and SY84_RS05690 and SY84_RS13825 and SY84_RS11125 and SY84_RS05575 and SY84_RS05730 and SY84_RS14005 and SY84_RS05685 and SY84_RS07250 and SY84_RS05380 and SY84_RS13905 and SY84_RS05670 and SY84_RS00920 and SY84_RS05740 and SY84_RS05700 and SY84_RS11115 and SY84_RS10685 and SY84_RS00925 and SY84_RS01800 and SY84_RS09365 and SY84_RS13610 and SY84_RS05725 and SY84_RS10140 and SY84_RS02420 and SY84_RS11160 and SY84_RS05735 and SY84_RS05715 and SY84_RS05665 and SY84_RS05470 and SY84_RS05680 and SY84_RS05655 and SY84_RS05565 and SY84_RS05750 and SY84_RS14885 and SY84_RS01375 and SY84_RS05745 and SY84_RS09090 and SY84_RS13060 and SY84_RS05660 and SY84_RS05770

150. FMNH2-dependent monooxygenase (butanesulfonate) (rxn08470_c0), EC 1.14.14.5
   O2 + FMNH2 + butanesulfonate -> H2O + FMN + H+ + Sulfite + Butanal  (cytosol)
   Genes: SY84_RS14460

151. acyl-CoA dehydrogenase (decanoyl-CoA) (rxn10012_c0)
   NADH + H+ + (2E)-Decenoyl-CoA -> NAD + Decanoyl-CoA  (cytosol)
   Genes: SY84_RS15005 and SY84_RS05255

152. 2-Acetolactate methylmutase (rxn02187_c0), EC 5.4.99.3
   ALCTT <-> 2-Oxo-3-hydroxyisovalerate  (cytosol)
   Genes: SY84_RS01270

153. 3-Oxooctodecanoyl-ACP:malonyl-[acyl-carrier-protein] C-acyltransferase (decarboxylating) (rxn05460_c0), EC 2.3.1.0
   hexadecanoyl-acp + Malonyl-acyl-carrierprotein- -> CO2 + ACP + 3-Oxooctodecanoyl-ACP  (cytosol)
   Genes: SY84_RS05300 and SY84_RS05325

154. 3-Hydroxyoctodecanoyl-ACP:NADP+ oxidoreductase (rxn05461_c0), EC 1.1.1.0
   NADPH + H+ + 3-Oxooctodecanoyl-ACP <-> NADP + 3-Hydroxyoctodecanoyl-ACP  (cytosol)
   Genes: SY84_RS12140 and SY84_RS04925 and SY84_RS10490 and SY84_RS07415 and SY84_RS09435 and SY84_RS12905 and SY84_RS05315 and SY84_RS11960 and SY84_RS04550

155. isopentadecanoyl-lipoteichoic acid synthesis (n=24), linked, N-acetylglucosamine substituted (rxn10313_c0), EC 2.7.8.-
   24 UDP-N-acetylglucosamine + Isopentadecanoyllipoteichoic acid (n=24), linked, unsubstituted <-> 24 UDP + Isopentadecanoyllipoteichoic acid (n=24), linked, N-acetyl-D-glucosamine  (cytosol)
   Genes: SY84_RS00460

156. rxn04132 (rxn04132_c0)
   H2O + 5-Hydroxyisourate -> CO2 + H+ + (R)-Allantoin  (cytosol)

157. isoheptadecanoyl-lipoteichoic acid synthesis (n=24), linked, N-acetylglucosamine substituted (rxn10310_c0), EC 2.7.8.-
   24 UDP-N-acetylglucosamine + Isoheptadecanoyllipoteichoic acid (n=24), linked, unsubstituted <-> 24 UDP + Isoheptadecanoyllipoteichoic acid (n=24), linked, N-acetyl-D-glucosamine  (cytosol)
   Genes: SY84_RS00460

158. FACOAL140(ISO) (rxn05247_c0), EC 6.2.1.3
   ATP + CoA + fa1 -> PPi + AMP + fa1coa  (cytosol)
   Genes: SY84_RS13365

159. beta-glucosidase (methyl-alpha-D-glucoside) (rxn09978_c0), EC 3.2.1.21
   H2O + alpha-Methyl-D-glucoside <-> D-Glucose + Methanol  (cytosol)
   Genes: SY84_RS10280 and SY84_RS10270 and SY84_RS07840 and SY84_RS12230

160. D-glucose aldose-ketose-isomerase (rxn00223_c0), EC 5.3.1.5
   D-Glucose <-> D-Fructose  (cytosol)
   Genes: SY84_RS10320

161. ATP:D-fructose 6-phosphotransferase (rxn00547_c0), EC 2.7.1.1, 2.7.1.4
   ATP + D-Fructose <-> ADP + H+ + D-fructose-6-phosphate  (cytosol)
   Genes: SY84_RS03755

162. D-glucose-6-phosphate aldose-ketose-isomerase (rxn00558_c0), EC 5.3.1.9
   D-glucose-6-phosphate <-> D-fructose-6-phosphate  (cytosol)
   Genes: SY84_RS13320

163. beta-glucosidase (rxn09979_c0), EC 3.2.1.21
   H2O + beta-Methylglucoside <-> D-Glucose + Methanol  (cytosol)
   Genes: SY84_RS10280 and SY84_RS10270 and SY84_RS07840 and SY84_RS12230

164. 4-methyl-trans-pent-2-enoyl-ACP:NAD+ oxidoreductase (A-specific) (rxn05445_c0), EC 1.3.1.0
   NADH + H+ + 4-methyl-trans-pent-2-enoyl-ACP -> NAD + 4-methyl-pentanoyl-ACP  (cytosol)
   Genes: SY84_RS10030

165. 4-methyl-pentanoyl-ACP:malonyl-[acyl-carrier-protein] C-acyltransferase (decarboxylating) (rxn05413_c0), EC 2.3.1.0
   Malonyl-acyl-carrierprotein- + 4-methyl-pentanoyl-ACP -> CO2 + ACP + 6-methyl-3-oxo-heptanoyl-ACP  (cytosol)
   Genes: SY84_RS05300 and SY84_RS05325

166. 6-methyl-3-oxo-heptanoyl-ACP:NADP+ oxidoreductase (rxn05414_c0), EC 1.1.1.0
   NADPH + H+ + 6-methyl-3-oxo-heptanoyl-ACP <-> NADP + 6-methyl-3-hydroxy-heptanoyl-ACP  (cytosol)
   Genes: SY84_RS12140 and SY84_RS04925 and SY84_RS10490 and SY84_RS07415 and SY84_RS09435 and SY84_RS12905 and SY84_RS05315 and SY84_RS11960 and SY84_RS04550

167. 12-methyl-trans-tridec-2-enoyl-ACP:NAD+ oxidoreductase (A-specific) (rxn05449_c0), EC 1.3.1.0
   NADH + H+ + 12-methyl-trans-tridec-2-enoyl-ACP -> NAD + 12-methyl-tridecanoyl-ACP  (cytosol)
   Genes: SY84_RS10030

168. 12-methyl-tridecanoyl-ACP:malonyl-[acyl-carrier-protein] C-acyltransferase (decarboxylating) (rxn05429_c0), EC 2.3.1.0
   Malonyl-acyl-carrierprotein- + 12-methyl-tridecanoyl-ACP -> CO2 + ACP + 14-methyl-3-oxo-pentadecanoyl-ACP  (cytosol)
   Genes: SY84_RS05300 and SY84_RS05325

169. 14-methyl-3-oxo-pentadecanoyl-ACP:NADP+ oxidoreductase (rxn05430_c0), EC 1.1.1.0
   NADPH + H+ + 14-methyl-3-oxo-pentadecanoyl-ACP <-> NADP + 14-methyl-3-hydroxy-pentadecanoyl-ACP  (cytosol)
   Genes: SY84_RS04925 and SY84_RS12140 and SY84_RS10490 and SY84_RS07415 and SY84_RS09435 and SY84_RS12905 and SY84_RS05315 and SY84_RS11960 and SY84_RS04550

170. glycerol-3-phosphate: acyl-coa acyltransferase (16:0) (rxn10202_c0), EC 2.3.1.15
   H+ + Glycerol-3-phosphate + Palmitoyl-CoA -> CoA + 1-hexadecanoyl-sn-glycerol 3-phosphate  (cytosol)
   Genes: SY84_RS14550 and SY84_RS12515

171. palmitoyl-1-acylglycerol-3-phosphate O-acyltransferase (rxn10211_c0), EC 2.3.1.51
   Palmitoyl-CoA + 1-hexadecanoyl-sn-glycerol 3-phosphate -> CoA + 1,2-dihexadecanoyl-sn-glycerol 3-phosphate  (cytosol)
   Genes: SY84_RS05935

172. 4a-hydroxytetrahydrobiopterin hydro-lyase (rxn03236_c0), EC 4.2.1.96
   4a-Hydroxytetrahydrobiopterin <-> H2O + Dihydrobiopterin  (cytosol)
   Genes: SY84_RS14060

173. FACOAL170(ISO) (rxn05252_c0), EC 6.2.1.3
   ATP + CoA + fa11 -> PPi + AMP + fa11coa  (cytosol)
   Genes: SY84_RS13365

174. stearoyl-lipoteichoic acid synthesis (n=24), linked, N-acetylglucosamine substituted (rxn10309_c0), EC 2.7.8.-
   24 UDP-N-acetylglucosamine + Stearoyllipoteichoic acid (n=24), linked, unsubstituted <-> 24 UDP + Stearoyllipoteichoic acid (n=24), linked, N-acetyl-D-glucosamine  (cytosol)
   Genes: SY84_RS00460

175. FACOAL150(ISO) (rxn05249_c0), EC 6.2.1.3
   ATP + CoA + fa3 -> PPi + AMP + fa3coa  (cytosol)
   Genes: SY84_RS13365

176. Dihydrolipoamide:NAD+ oxidoreductase (rxn01241_c0), EC 1.8.1.4
   NAD + Dihydrolipoamide <-> NADH + H+ + Lipoamide  (cytosol)
   Genes: SY84_RS08115 or SY84_RS07940

177. isohexadecanoyl-lipoteichoic acid synthesis (n=24), linked, N-acetylglucosamine substituted (rxn10315_c0), EC 2.7.8.-
   24 UDP-N-acetylglucosamine + Isohexadecanoyllipoteichoic acid (n=24), linked, unsubstituted <-> 24 UDP + Isohexadecanoyllipoteichoic acid (n=24), linked, N-acetyl-D-glucosamine  (cytosol)
   Genes: SY84_RS00460

178. 8-methyl-trans-non-2-enoyl-ACP:NAD+ oxidoreductase (A-specific) (rxn05447_c0), EC 1.3.1.0
   NADH + H+ + 8-methyl-trans-non-2-enoyl-ACP -> NAD + 8-methyl-nonanoyl-ACP  (cytosol)
   Genes: SY84_RS10030

179. 8-methyl-nonanoyl-ACP:malonyl-[acyl-carrier-protein] C-acyltransferase (decarboxylating) (rxn05421_c0), EC 2.3.1.0
   Malonyl-acyl-carrierprotein- + 8-methyl-nonanoyl-ACP -> CO2 + ACP + 10-methyl-3-oxo-undecanoyl-ACP  (cytosol)
   Genes: SY84_RS05300 and SY84_RS05325

180. 10-methyl-3-oxo-undecanoyl-ACP:NADP+ oxidoreductase (rxn05422_c0), EC 1.1.1.0
   NADPH + H+ + 10-methyl-3-oxo-undecanoyl-ACP <-> NADP + 10-methyl-3-hydroxy-undecanoyl-ACP  (cytosol)
   Genes: SY84_RS12140 and SY84_RS04925 and SY84_RS10490 and SY84_RS07415 and SY84_RS09435 and SY84_RS12905 and SY84_RS05315 and SY84_RS11960 and SY84_RS04550

181. 1,4-alpha-glucan-branching enzyme (rxn05740_c0)
   Phosphate + Glycogen <-> Glucose-1-phosphate + glycogen(n-1)  (cytosol)
   Genes: SY84_RS04390

182. acyl-CoA dehydrogenase (dodecanoyl-CoA) (rxn10013_c0)
   NADH + H+ + (2E)-Dodecenoyl-CoA -> NAD + Lauroyl-CoA  (cytosol)
   Genes: SY84_RS15005 and SY84_RS05255

183. rxn04133 (rxn04133_c0)
   H2O + 5-Hydroxyisourate -> CO2 + H+ + Allantoin  (cytosol)

184. myristoyl-lipoteichoic acid synthesis (n=24), linked, N-acetylglucosamine substituted (rxn10308_c0), EC 2.7.8.-
   24 UDP-N-acetylglucosamine + Myristoyllipoteichoic acid (n=24), linked, unsubstituted <-> 24 UDP + Myristoyllipoteichoic acid (n=24), linked, N-acetyl-D-glucosamine  (cytosol)
   Genes: SY84_RS00460

185. Cystathionine L-homocysteine-lyase (deaminating) (rxn00950_c0), EC 4.4.1.8
   H2O + Cystathionine -> NH3 + Pyruvate + Homocysteine  (cytosol)
   Genes: SY84_RS04300

186. 2-Acetolactate pyruvate-lyase (carboxylating) (rxn02185_c0), EC 2.2.1.6
   TPP + ALCTT <-> Pyruvate + 2-Hydroxyethyl-ThPP  (cytosol)
   Genes: SY84_RS01280 and SY84_RS01275

187. (S)-2-Aceto-2-hydroxybutanoate pyruvate-lyase (carboxylating) (rxn03194_c0), EC 2.2.1.6
   2-Oxobutyrate + 2-Hydroxyethyl-ThPP <-> TPP + 2-Aceto-2-hydroxybutanoate  (cytosol)
   Genes: SY84_RS01280 and SY84_RS01275

188. trans-Octodec-2-enoyl-ACP:NAD+ oxidoreductase (A-specific) (rxn05464_c0), EC 1.3.1.0
   NADH + H+ + trans-Octodec-2-enoyl-ACP -> NAD + Octodecanoyl-ACP  (cytosol)
   Genes: SY84_RS10030

189. 2-Methylpropanoyl-CoA:oxygen 2,3-oxidoreductase (rxn01923_c0), EC 1.3.99.2
   O2 + 2 Isobutyryl-CoA -> 2 H2O + 2 Methacrylyl-CoA  (cytosol)
   Genes: SY84_RS03490 and SY84_RS01115

190. isotetradecanoyl-lipoteichoic acid synthesis (n=24), linked, N-acetylglucosamine substituted (rxn10312_c0), EC 2.7.8.-
   24 UDP-N-acetylglucosamine + Isotetradecanoyllipoteichoic acid (n=24), linked, unsubstituted <-> 24 UDP + Isotetradecanoyllipoteichoic acid (n=24), linked, N-acetyl-D-glucosamine  (cytosol)
   Genes: SY84_RS00460

191. (1R,2S)-1-hydroxybutane-1,2,4-tricarboxylate:NAD+ oxidoreductase (decarboxylating) (rxn01420_c0), EC 1.1.1.87
   H+ + Oxaloglutarate -> CO2 + 2-Oxoadipate  (cytosol)
   Genes: SY84_RS04070

192. stearoyl-cardiolipin synthase (rxn10336_c0)
   2 Phosphatidylglycerol dioctadecanoyl -> Glycerol + Stearoylcardiolipin (B. subtilis)  (cytosol)

193. 2-octaprenylphenol hydroxylase (rxn12225_c0)
   O2 + 2 2-Octaprenylphenol -> 2 2-Octaprenyl-6-hydroxyphenol  (cytosol)

194. 4-hydroxy-benzyl-alcohol dehydrogenase (rxn12239_c0)
   NAD + 4-Hydroxy-benzylalcohol -> NADH + H+ + p-Hydroxybenzaldehyde  (cytosol)

195. 2-octaprenyl-6-methoxyphenol hydroxylase (rxn12224_c0)
   O2 + 2-Octaprenyl-6-methoxyphenol -> H2O + 2-Octaprenyl-6-methoxy-1,4-benzoquinone  (cytosol)

196. menaquinone biosynthesis protein-related (rxn04675_c0), EC 2.5.1.64, 4.1.1.71, 4.1.3.-
   2-Oxoglutarate + H+ + Isochorismate -> CO2 + Pyruvate + SHCHC  (cytosol)

197. peptide-methionine:thioredoxin-disulfide S-oxidoreductase (rxn07438_c0), EC 1.8.4.12
   H2O + trdox + Peptide-L-methionine <-> trdrd + Peptide-L-methionine (R)-S-oxide  (cytosol)
   Genes: SY84_RS12040

198. hydrogen peroxide reductase (thioredoxin) (rxn09296_c0), EC 1.11.1.-
   H2O2 + trdrd -> 2 H2O + trdox  (cytosol)
   Genes: SY84_RS14535

199. S-Adenosyl-L-methionine hydrolase (rxn00125_c0), EC 3.3.1.2
   H+ + 5-Methylthioadenosine + L-Homoserine -> H2O + S-Adenosyl-L-methionine  (cytosol)

200. Spermidine synthase (rxn13085_c0)
   S-Adenosyl-L-methionine + Putrescine -> CO2 + 5-Methylthioadenosine + Spermidine  (cytosol)